The Consensus Genome-Scale Metabolic Model of Yeast (hongzhonglu/digital_cell_course): Glycine, serine and threonine metabolism
Organism: Saccharomyces cerevisiae S288C
25 reactions and 20 genes.

- ATP + L-aspartate => 4-phospho-L-aspartate + ADP in the cytoplasm. aspartate kinase (EC 2.7.2.4), encoded by HOM3. PMID 9315655.
- 4-phospho-L-aspartate + H+ + NADPH => L-aspartate 4-semialdehyde + NADP(+) + phosphate in the cytoplasm. aspartate-semialdehyde dehydrogenase (EC 1.2.1.11), encoded by HOM2. PMID 2570346.
- H+ + L-aspartate 4-semialdehyde + NADH => L-homoserine + NAD in the cytoplasm. homoserine dehydrogenase (NADH) (EC 1.1.1.3), encoded by HOM6. PMID 8500624, 11341914.
- ATP + L-homoserine => ADP + H+ + O-phospho-L-homoserine in the cytoplasm. homoserine kinase (EC 2.7.1.39), encoded by THR1. PMID 8973190.
- H2O + O-phospho-L-homoserine => L-threonine + phosphate in the cytoplasm. threonine synthase (EC 4.2.3.1), encoded by THR4. PMID 8082795.
- L-threonine => 2-oxobutanoate + ammonium in the cytoplasm. L-threonine deaminase (EC 4.3.1.17, 4.3.1.19), encoded by CHA1. PMID 1628804.
- L-threonine => acetaldehyde + L-glycine in the cytoplasm. threonine aldolase (EC 4.1.2.48), encoded by GLY1. PMID 9151955.
- L-serine + THF <=> 5,10-methylenetetrahydrofolate + H2O + L-glycine in the cytoplasm. glycine hydroxymethyltransferase (EC 2.1.2.1), encoded by SHM2. PMID 8852837. alternative MetaNetX ID MNXR124474 (PR #220)
- L-allothreonine + NADP(+) <=> H+ + L-2-amino-3-oxobutanoate + NADPH in the cytoplasm. L-allo-threonine dehydrogenase (EC 1.1.1.381), encoded by ORA1. PMID 12535615.
- CoA + L-2-amino-3-oxobutanoate => acetyl-CoA + L-glycine in the cytoplasm. glycine C-acetyltransferase, no gene assigned. PMID 3086094.
- H+ + L-2-amino-3-oxobutanoate => aminoacetone + CO2 in the cytoplasm. L-2-amino-3-oxobutanoate decarboxylation (spontaneous), no gene assigned.
- aminoacetone + H2O + oxygen => ammonium + hydrogen peroxide + methylglyoxal in the cytoplasm. Aminoacetone:oxygen oxidoreductase(deaminating)(flavin-containing), no gene assigned. PMID 3086094.
- L-serine + NADP(+) => H+ + L-alpha-formylglycine + NADPH in the cytoplasm. L-serine dehydrogenase (EC 1.1.1.381), encoded by ORA1. PMID 12535615.
- L-serine + THF <=> 5,10-methylenetetrahydrofolate + H2O + L-glycine in the mitochondrion. glycine hydroxymethyltransferase (EC 2.1.2.1), encoded by SHM1. PMID 22672422, 8852837. alternative MetaNetX ID MNXR124474 (PR #220)
- L-glycine + NAD + THF => 5,10-methylenetetrahydrofolate + ammonium + CO2 + NADH in the mitochondrion. glycine cleavage system (EC 1.4.4.2, 1.8.1.4, 2.1.2.10), encoded by GCV3 and GCV1 and LPD1 and GCV2.
- S(8)-aminomethyldihydrolipoamide + THF => 5,10-methylenetetrahydrofolate + ammonium + dihydrolipoamide in the mitochondrion. glycine-cleavage system (lipoamide) (EC 1.4.4.2, 1.8.1.4, 2.1.2.10), encoded by GCV3 and GCV1 and LPD1 and GCV2.
- dihydrolipoamide + NAD => H+ + lipoamide + NADH in the mitochondrion. glycine-cleavage complex (lipoamide) (EC 1.2.4.2, 1.4.4.2, 1.8.1.4, 2.1.2.10, 2.3.1.61), encoded by (GCV3 and GCV1 and LPD1 and GCV2) or (KGD2 and LPD1 and KGD1).
- L-allothreonine => acetaldehyde + L-glycine in the cytoplasm. L-allo-threonine aldolase (EC 4.1.2.48), encoded by GLY1. PMID 9151955.
- 3-phosphonato-D-glycerate(3-) + NAD => 3-phospho-hydroxypyruvate + H+ + NADH in the cytoplasm. phosphoglycerate dehydrogenase (EC 1.1.1.399, 1.1.1.95), encoded by SER3 or SER33. PMID 12525494.
- 3-phospho-hydroxypyruvate + L-glutamate => 2-oxoglutarate + 3-phospho-serine in the cytoplasm. phosphoserine transaminase (EC 2.6.1.52), encoded by SER1. PMID 8017107.
- NAD + 2-hydroxyglutarate <=> 2-oxoglutarate + H+ + NADH in the cytoplasm. phosphoglycerate dehydrogenase (EC 1.1.1.95), encoded by SER33 or SER3. metabolites observed in metabolomics data (PR #156)
- 3-phospho-serine + H2O => L-serine + phosphate in the cytoplasm. phosphoserine phosphatase (L-serine) (EC 3.1.3.3), encoded by SER2. PMID 1326413.
- L-serine => ammonium + pyruvate in the cytoplasm. L-serine deaminase (EC 4.3.1.17, 4.3.1.19), encoded by CHA1. PMID 2194168.
- H2O + O-phospho-L-threonine => L-threonine + phosphate in the cytoplasm. acid phosphatase / phosphotransferase (EC 3.1.3.-), no gene assigned. added after the Biolog update (PR #149); rhea:30579;O-phospho-L-threonine_P Source
- H2O + O-phosphonatooxy-D-serine(2-) <=> phosphate + D-Serine in the cytoplasm. D-O-Phosphoserine phosphohydrolase (EC 3.1.3.3), no gene assigned. added after the Biolog update (PR #149); rhea:24873;O-phosphonatooxy-D-serine(2-)_P Source